beta-Alanine metabolism - Stutzerimonas stutzeri DSM 10701
KEGG pathway psj00410
Organism: Stutzerimonas stutzeri DSM 10701 (Prokaryotes > Bacteria > other Gammaproteobacteria > Stutzerimonas)
Genes are placed on KEGG's reference pathway by orthology. The organism may not use every step.
Class: Metabolism > Metabolism of other amino acids

## Reactions
  Propanoyl-CoA <=> Propenoyl-CoA. Electron-transferring flavoprotein + Propanoyl-CoA <=> Reduced electron-transferring flavoprotein + Propenoyl-CoA (R04432, EC 1.3.8.1). Catalysed by butyryl-CoA dehydrogenase: PSJM300_09935.
  Propenoyl-CoA <=> 3-Hydroxypropionyl-CoA. 3-Hydroxypropionyl-CoA <=> Propenoyl-CoA + H2O (R03045, EC 4.2.1.17). Catalysed by 3-hydroxyacyl-CoA dehydrogenase / enoyl-CoA hydratase / 3-hydroxybutyryl-CoA epimerase / enoyl-CoA isomerase: fadB (PSJM300_06755).
  3-Oxopropanoate => Acetyl-CoA. 3-Oxopropanoate + CoA + NAD+ <=> Acetyl-CoA + CO2 + NADH + H+ (R00705, EC 1.2.1.18, 1.2.1.27). Catalysed by malonate-semialdehyde dehydrogenase (acetylating) / methylmalonate-semialdehyde dehydrogenase: PSJM300_02395, PSJM300_09915.
  3-Oxopropanoate => Acetyl-CoA. 3-Oxopropanoate + CoA + NADP+ <=> Acetyl-CoA + CO2 + NADPH + H+ (R00706, EC 1.2.1.18). Catalysed by malonate-semialdehyde dehydrogenase (acetylating) / methylmalonate-semialdehyde dehydrogenase: PSJM300_02395, PSJM300_09915.
  3-Oxopropanoate <=> beta-Alanine. L-Alanine + 3-Oxopropanoate <=> Pyruvate + beta-Alanine (R00907, EC 2.6.1.18). Catalysed by beta-alanine--pyruvate transaminase: PSJM300_18695.
  beta-Alanine => Pantothenate. ATP + (R)-Pantoate + beta-Alanine <=> AMP + Diphosphate + Pantothenate (R02473, EC 6.3.2.1). Catalysed by pantoate--beta-alanine ligase: panC (PSJM300_15250).
  L-Aspartate => beta-Alanine. L-Aspartate <=> beta-Alanine + CO2 (R00489, EC 4.1.1.11). Catalysed by aspartate 1-decarboxylase: PSJM300_15255.
